Biotin metabolism in Staphylococcus epidermidis NIHLM037
Subsystem of AGORA2 Staphylococcus epidermidis NIHLM037, a genome-scale metabolic model of Staphylococcus epidermidis NIHLM037, version 2.01. It holds 10 reactions and 12 genes.

1. 8-amino-7-oxononanoate synthase, EC 2.3.1.47
   L-alanine + H+ + Pimeloyl-CoA ⇌ 8-Amino-7-oxononanoate + CO2 + CoA  (cytosol)
   MetaNetX MNXR733

2. adenosylmethionine-8-amino-7-oxononanoate transaminase, EC 2.6.1.62
   8-Amino-7-oxononanoate + S-Adenosyl-L-methionine ⇌ S-Adenosyl-4-methylthio-2-oxobutanoate + 7,8-Diaminononanoate  (cytosol)
   Genes: 979210.3.1791.peg
   MetaNetX MNXR700

3. dethiobiotin synthase, EC 6.3.3.3
   ATP + CO2 + 7,8-Diaminononanoate → ADP + Dethiobiotin + 3 H+ + phosphate  (cytosol)
   Genes: 979210.3.1792.peg
   MetaNetX MNXR1455

4. Biotin synthase, EC 2.8.1.6
   S-Adenosyl-L-methionine + Dethiobiotin + Sulfur → Biotin + 5-Deoxyadenosine + H+ + L-methionine  (cytosol)
   Genes: 979210.3.1742.peg
   MetaNetX MNXR81823

5. Biotin-amide amidohydrolase
   Biotin amide + H2O ⇌ Biotin + Ammonium  (cytosol)
   Genes: WP_002491111.1 or HMPREF9984_RS02720 or HMPREF9984_RS04815 or HMPREF9984_RS02935

6. Biotin-[Acetyl Coenzyme A-Carboxylase] Ligase, EC 6.2.1.11, 6.3.4.10, 6.3.4.11, 6.3.4.15, 6.3.4.9
   ATP + Biotin + H+ → Biotinyl-5-AMP + Diphosphate  (cytosol)
   Genes: HMPREF9984_RS06050
   Rhea 31118; KEGG R01074; MetaNetX MNXR96208

7. biotin-[acetyl-CoA-carboxylase] ligase, irreversible, EC 6.2.1.11, 6.3.4.9, 6.3.4.10, 6.3.4.11, 6.3.4.15
   Biotinyl-5-AMP + Diphosphate → ATP + Biotin + H+  (cytosol)
   Genes: HMPREF9984_RS06050
   MetaNetX MNXR934

8. Holocarboxylase Synthestase (Biotin Protein Ligase)
   Apocarboxylase (Lys residue) + Biotinyl-5-AMP → AMP + Holocarboxylase (biotin covalent bound to Lys residue of apoC) + H+  (cytosol)
   Genes: HMPREF9984_RS06050
   MetaNetX MNXR96332

9. biotin-carboxyl-carrier-protein:carbon-dioxide ligase (ADP-forming)
   Holocarboxylase (biotin covalent bound to Lys residue of apoC) + ATP + Bicarbonate → ADP + Carboxybiotin-carboxyl-carrier protein + H+ + phosphate  (cytosol)
   Genes: (HMPREF9984_RS06725 and unknown gene and HMPREF9984_RS06435 and HMPREF9984_RS06430) or WP_002491617.1

10. Biotinidase (Biotin), EC 3.5.1.12
   Biocytin + H2O → Biotin + L-lysine  (cytosol)
   Genes: HMPREF9984_RS02935 or WP_002491111.1 or HMPREF9984_RS02720 or HMPREF9984_RS04815
   MetaNetX MNXR96331

Genes: 979210.3.1791.peg, WP_002491111.1, HMPREF9984_RS02720, HMPREF9984_RS04815, HMPREF9984_RS02935, HMPREF9984_RS06050, HMPREF9984_RS06725, HMPREF9984_RS06435, HMPREF9984_RS06430, WP_002491617.1, 979210.3.1742.peg, 979210.3.1792.peg